GCA_025147485.1 (dienerlab/2026_strain_course): 1,5-anhydrofructose degradation
Organism: an organism or community that the file does not name
7 reactions and 3 genes.

reaction | equation | compartment | EC | gene rule | PMID
rxn00558_c0: D-glucose-6-phosphate aldose-ketose-isomerase | D-glucose-6-phosphate <-> D-fructose-6-phosphate | cytosol | 5.3.1.9 | CP102263_1_1572 or CP102263_1_3765 | -
rxn00559_c0: D-mannose-6-phosphate aldose-ketose-isomerase | D-mannose-6-phosphate <-> D-fructose-6-phosphate | cytosol | 5.3.1.8 | - | -
rxn02380_c0: beta-D-Glucose 6-phosphate ketol-isomerase | beta-D-Glucose 6-phosphate <-> D-fructose-6-phosphate | cytosol | 5.3.1.9 | CP102263_1_1572 or CP102263_1_3765 | -
rxn00975_c0: ATP:D-mannose 6-phosphotransferase | ATP + D-Mannose -> H+ + ADP + D-mannose-6-phosphate | cytosol | 2.7.1.1, 2.7.1.2 | CP102263_1_436 | -
rxn15270_c0: D-mannose-6-phosphate aldose-ketose-isomerase | D-mannose-6-phosphate <-> 6-O-phosphonato-beta-D-fructofuranose | cytosol | 5.3.1.8 | - | -
rxn15364_c0: alpha-D-Glucose 6-phosphate ketol-isomerase | 6-O-phosphonato-alpha-D-glucopyranose <-> 6-O-phosphonato-beta-D-fructofuranose | cytosol | 5.3.1.9 | CP102263_1_1572 or CP102263_1_3765 | -
rxn01977_c0: alpha-D-Glucose 6-phosphate ketol-isomerase | D-glucose-6-phosphate <-> beta-D-Glucose 6-phosphate | cytosol | 5.3.1.9 | CP102263_1_1572 or CP102263_1_3765 | -

Genes: CP102263_1_1572, CP102263_1_3765, CP102263_1_436